# Sulfur relay system - Vibrio cholerae O49 1154-74
KEGG pathway vcx04122
Organism: Vibrio cholerae O49 1154-74 (Prokaryotes > Bacteria > other Gammaproteobacteria > Vibrio)
The steps and any description are KEGG's general ones. This genome's genes are matched to them by orthology.
Class: Genetic Information Processing > Folding, sorting and degradation

Interactions and regulation (reference wiring, genes placed by orthology)
- iscS activates VAA049_2320 [TST].
- iscS activates VAA049_13 [tusA]/VAA049_726 [tusA].
- VAA049_13 [tusA]/VAA049_726 [tusA] activates VAA049_3328 [tusD].
- VAA049_3328 [tusD] activates tusC and tusE.
- tusE activates trmU by binding.
- moaD binds moeB.
- moaD activates VAA049_2723 [MOCS2B].
- iscS activates moeB.
- dsrH activates tusC.
- iscS activates thiI.
- thiI binds thiF.
- thiS activates thiF.

Genes
- iscS (VAA049_2949): cysteine desulfurase IscS [K04487; EC 2.8.1.7]
- VAA049_2320: rhodanese-like domain protein [K01011; EC 2.8.1.1, 2.8.1.2]
- VAA049_13: sulfurtransferase TusA family protein [K04085; EC 2.8.1.-]
- VAA049_726: sulfurtransferase TusA family protein [K04085; EC 2.8.1.-]
- dsrH (VAA049_3326): sulfur relay protein TusB/DsrH [K07237]
- tusC (VAA049_3327): sulfur relay protein TusC/DsrF [K07236]
- VAA049_3328: dsrE/DsrF-like family protein [K07235; EC 2.8.1.-]
- tusE (VAA049_1444): sulfur relay, TusE/DsrC/DsvC family protein [K11179; EC 2.8.1.-]
- trmU (VAA049_2611): tRNA (5-methylaminomethyl-2-thiouridylate)-methyltransferase [K00566; EC 2.8.1.13]
- VAA049_2723: moaE family protein [K03635; EC 2.8.1.12]
- moaA (VAA049_2727): molybdenum cofactor biosynthesis protein A [K03639; EC 4.1.99.22]
- moaD (VAA049_2724): molybdopterin converting factor, subunit 1 [K03636]
- moeB (VAA049_2322): molybdopterin synthase sulfurylase MoeB [K21029; EC 2.7.7.80]
- moaC (VAA049_2725): molybdenum cofactor biosynthesis protein C [K03637; EC 4.6.1.17]
- moaB (VAA049_2726): molybdenum cofactor biosynthesis protein B [K03638; EC 2.7.7.75]
- thiI (VAA049_2849): tRNA sulfurtransferase ThiI [K03151; EC 2.8.1.4]
- thiS (VAA049_56): thiamine biosynthesis protein ThiS [K03154]
- thiF (VAA049_55): thiazole biosynthesis adenylyltransferase ThiF [K03148; EC 2.7.7.73]
